YT_bin_37_pep (JianfengLiu1/Biohydrogen_GEMs_iMeta): Purine metabolism
Organism: an organism or community that the file does not name
8 reactions and 4 genes.
The model file names no subsystems; reactions are grouped by the subsystem or pathway that their identifiers have in BiGG, VMH, KEGG or MetaCyc, so a group may be only a fragment of its pathway.

1. ANTDR
   ATP + Reduced FMN => DATP + FMN C17H19N4O9P + H2O  (cytosol)
   Genes: YT_bin_37_GM000863

2. AP3S
   ADP + ATP + 4 H+ => P1,P3-Bis(5-adenosyl) triphosphate + Diphosphate  (cytosol)
   Genes: YT_bin_37_GM000893

3. TPHAP
   H2O + P1,P3-Bis(5-adenosyl) triphosphate => ADP + AMP + 5 H+  (cytosol)

4. Deoxyguanosine kinase (DGNSK), EC 2.7.1.113, 2.7.1.145, 2.7.1.74
   ATP + Deoxyguanosine => ADP + DGMP + H+  (cytosol)
   Genes: YT_bin_37_GM000094

5. GDPDPKE
   ATP + GTP + 6 H+ => AMP + PppGpp  (cytosol)
   Genes: YT_bin_37_GM001528

6. PPGPPDPE
   H2O + PppGpp => GTP + 7 H+ + Diphosphate  (cytosol)
   Genes: YT_bin_37_GM001528

7. R1PI
   2-Deoxy-D-ribose 1-phosphate + 2 H+ <=> 2-deoxy-alpha-D-ribose 1-phosphate  (cytosol)

8. RNTR2_2
   Reduced FMN + GTP => DGTP + FMN C17H19N4O9P + H2O  (cytosol)
   Genes: YT_bin_37_GM000863

Genes: YT_bin_37_GM000863, YT_bin_37_GM000893, YT_bin_37_GM000094, YT_bin_37_GM001528